Pathway: Cysteine and methionine metabolism - Pseudomonas aeruginosa M18
KEGG pathway paf00270
Organism: Pseudomonas aeruginosa M18 (Prokaryotes > Bacteria > other Gammaproteobacteria > Pseudomonas)
Genes are placed on KEGG's reference pathway by orthology. The organism may not use every step.
Class: Metabolism > Amino acid metabolism

[Methionine salvage pathway (module M00034, complete in this genome)]
(1) L-Methionine => S-Adenosyl-L-methionine. Orthophosphate + Diphosphate + S-Adenosyl-L-methionine <=> ATP + L-Methionine + H2O (R00177, EC 2.5.1.6). Catalysed by S-adenosylmethionine synthetase: metK (PAM18_0547).
(2) S-Adenosyl-L-methionine => S-Adenosylmethioninamine. S-Adenosyl-L-methionine + H+ <=> S-Adenosylmethioninamine + CO2 (R00178, EC 4.1.1.50). Catalysed by S-adenosylmethionine decarboxylase: speD (PAM18_0635), PAM18_4881.
(3) S-Adenosylmethioninamine => 5'-Methylthioadenosine. S-Adenosylmethioninamine + Putrescine <=> 5'-Methylthioadenosine + Spermidine (R01920, EC 2.5.1.16). Catalysed by spermidine synthase: speE (PAM18_3359), PAM18_4882.
(4) 5'-Methylthioadenosine => 5-Methylthio-D-ribose. Reaction R01401. No gene is listed for this step.
(5) 5-Methylthio-D-ribose => S-Methyl-5-thio-D-ribose 1-phosphate. Reaction R04143. No gene is listed for this step.
  Alternative to steps 4-5: 5'-Methylthioadenosine => S-Methyl-5-thio-D-ribose 1-phosphate. 5'-Methylthioadenosine + Orthophosphate <=> Adenine + S-Methyl-5-thio-D-ribose 1-phosphate (R01402, EC 2.4.2.28). Catalysed by purine-nucleoside/S-methyl-5'-thioadenosine phosphorylase / adenosine deaminase: PAM18_3662, PAM18_4635.
(6) S-Methyl-5-thio-D-ribose 1-phosphate <=> S-Methyl-5-thio-D-ribulose 1-phosphate (R04420, EC 5.3.1.23). Catalysed by methylthioribose-1-phosphate isomerase: mtnA (PAM18_1803).
(7) S-Methyl-5-thio-D-ribulose 1-phosphate => 2,3-Diketo-5-methylthiopentyl-1-phosphate. S-Methyl-5-thio-D-ribulose 1-phosphate <=> 2,3-Diketo-5-methylthiopentyl-1-phosphate + H2O (R07392, EC 4.2.1.109). Catalysed by methylthioribulose-1-phosphate dehydratase: PAM18_3364.
(8) 2,3-Diketo-5-methylthiopentyl-1-phosphate => 2-Hydroxy-3-keto-5-methylthiopentenyl-1-phosphate. Reaction R07393. No gene is listed for this step.
(9) 2-Hydroxy-3-keto-5-methylthiopentenyl-1-phosphate => 1,2-Dihydroxy-5-(methylthio)pent-1-en-3-one. Reaction R07394. No gene is listed for this step.
  Alternative to steps 8-9: 2,3-Diketo-5-methylthiopentyl-1-phosphate => 1,2-Dihydroxy-5-(methylthio)pent-1-en-3-one. 2,3-Diketo-5-methylthiopentyl-1-phosphate + H2O <=> 1,2-Dihydroxy-5-(methylthio)pent-1-en-3-one + Orthophosphate (R07395, EC 3.1.3.77). Catalysed by enolase-phosphatase E1: masA (PAM18_3362).
(10) 1,2-Dihydroxy-5-(methylthio)pent-1-en-3-one => 4-Methylthio-2-oxobutanoic acid. 1,2-Dihydroxy-5-(methylthio)pent-1-en-3-one + Oxygen <=> 4-Methylthio-2-oxobutanoic acid + Formate (R07364, EC 1.13.11.54). Catalysed by 1,2-dihydroxy-3-keto-5-methylthiopentene dioxygenase: PAM18_3363.
(11) 4-Methylthio-2-oxobutanoic acid => L-Methionine. 4-Methylthio-2-oxobutanoic acid + L-Glutamate <=> L-Methionine + 2-Oxoglutarate (R07396, EC 2.6.1.57). Catalysed by aromatic-amino-acid transaminase: PAM18_1824.

[Cysteine biosynthesis, serine => cysteine (module M00021, complete in this genome)]
(1) L-Serine <=> O-Acetyl-L-serine. L-Serine + Acetyl-CoA <=> O-Acetyl-L-serine + CoA (R00586, EC 2.3.1.30). Catalysed by serine O-acetyltransferase: cysE (PAM18_1122), PAM18_2938.
(2) O-Acetyl-L-serine + Hydrogen sulfide => L-Cysteine. O-Acetyl-L-serine + Hydrogen sulfide <=> L-Cysteine + Acetate (R00897, EC 2.5.1.47). Catalysed by cysteine synthase: PAM18_2939.

[Cysteine biosynthesis, homocysteine + serine => cysteine (module M00338, complete in this genome)]
(1) L-Serine + L-Homocysteine => L-Cystathionine. L-Serine + L-Homocysteine <=> L-Cystathionine + H2O (R01290, EC 4.2.1.22). Catalysed by cystathionine beta-synthase: PAM18_0399.
(2) L-Cystathionine <=> L-Cysteine. L-Cystathionine + H2O <=> L-Cysteine + Ammonia + 2-Oxobutanoate (R01001, EC 4.4.1.1). Catalysed by cystathionine gamma-lyase: PAM18_0400.

[Methionine biosynthesis, aspartate => homoserine => methionine (module M00017, partly present)]
(1) L-Aspartate => 4-Phospho-L-aspartate. ATP + L-Aspartate <=> ADP + 4-Phospho-L-aspartate (R00480, EC 2.7.2.4). Catalysed by aspartate kinase: lysC (PAM18_4135).
(2) 4-Phospho-L-aspartate => L-Aspartate 4-semialdehyde. L-Aspartate 4-semialdehyde + Orthophosphate + NADP+ <=> 4-Phospho-L-aspartate + NADPH + H+ (R02291, EC 1.2.1.11). Catalysed by aspartate-semialdehyde dehydrogenase: asd (PAM18_1846).
(3) L-Aspartate 4-semialdehyde <=> L-Homoserine. L-Homoserine + NAD+ <=> L-Aspartate 4-semialdehyde + NADH + H+ (R01773, EC 1.1.1.3). Catalysed by homoserine dehydrogenase: hom (PAM18_1209). Alternatively: L-Homoserine + NADP+ <=> L-Aspartate 4-semialdehyde + NADPH + H+ (R01775, EC 1.1.1.3). Catalysed by homoserine dehydrogenase: hom.
(4) L-Homoserine <=> O-Succinyl-L-homoserine. Succinyl-CoA + L-Homoserine <=> CoA + O-Succinyl-L-homoserine (R01777, EC 2.3.1.46). Catalysed by homoserine O-acetyltransferase/O-succinyltransferase: metX (PAM18_0389).
(5) O-Succinyl-L-homoserine => L-Cystathionine. Reaction R03260. No gene is listed for this step.
(6) From the product of step 3: L-Homoserine => O-Phospho-L-homoserine. Reaction R01771. No gene is listed for this step.
(7) O-Phospho-L-homoserine => L-Cystathionine. Reaction R13363. No gene is listed for this step.
(8) L-Cystathionine => L-Homocysteine. Reaction R01286. No gene is listed for this step.
(9) L-Homocysteine => L-Methionine. 5-Methyltetrahydrofolate + L-Homocysteine <=> Tetrahydrofolate + L-Methionine (R00946, EC 2.1.1.13). Catalysed by 5-methyltetrahydrofolate--homocysteine methyltransferase: metH (PAM18_3199). Alternatively: 5-Methyltetrahydropteroyltri-L-glutamate + L-Homocysteine <=> Tetrahydropteroyltri-L-glutamate + L-Methionine (R04405, EC 2.1.1.14). Catalysed by 5-methyltetrahydropteroyltriglutamate--homocysteine methyltransferase: metE (PAM18_3112).

[Further reactions]
  S-Adenosyl-L-homocysteine => L-Homocysteine. S-Adenosyl-L-homocysteine + H2O <=> Adenosine + L-Homocysteine (R00192, EC 3.13.2.1). Catalysed by adenosylhomocysteinase: sahH (PAM18_0432).
  Methanethiol => L-Methionine. O-Acetyl-L-homoserine + Methanethiol <=> L-Methionine + Acetate (R00651, EC 2.5.1.49). Catalysed by O-acetylhomoserine (thiol)-lyase: metY (PAM18_5140).
  5'-Methylthioadenosine => 5'-S-Methyl-5'-thioinosine. 5'-Methylthioadenosine + H2O <=> 5'-S-Methyl-5'-thioinosine + Ammonia (R09660, EC 3.5.4.31). Catalysed by 5-methylthioadenosine/S-adenosylhomocysteine deaminase: PAM18_1802.
  5'-S-Methyl-5'-thioinosine => S-Methyl-5-thio-D-ribose 1-phosphate. 5'-S-Methyl-5'-thioinosine + Orthophosphate <=> Hypoxanthine + S-Methyl-5-thio-D-ribose 1-phosphate (R09668, EC 2.4.2.44). Catalysed by 5'-methylthioinosine phosphorylase: PAM18_1956.
  S-Adenosyl-L-methionine => N-Acyl-L-homoserine lactone + 5'-Methylthioadenosine. Acyl-[acyl-carrier protein] + S-Adenosyl-L-methionine <=> Acyl-carrier protein + 5'-Methylthioadenosine + N-Acyl-L-homoserine lactone (R08940, EC 2.3.1.184). Catalysed by acyl homoserine lactone synthase: lasI (PAM18_3699); acyl homoserine lactone synthase: rhlI (PAM18_1489).
  1,2-Dihydroxy-5-(methylthio)pent-1-en-3-one => 3-(Methylthio)propanoate. 1,2-Dihydroxy-5-(methylthio)pent-1-en-3-one + Oxygen <=> 3-(Methylthio)propanoate + Formate + CO (R07363, EC 1.13.11.53). Catalysed by 1,2-dihydroxy-3-keto-5-methylthiopentene dioxygenase: PAM18_3363.
  S-Inosyl-L-homocysteine => S-Adenosyl-L-homocysteine. S-Adenosyl-L-homocysteine + H2O <=> S-Inosyl-L-homocysteine + Ammonia (R00193, EC 3.5.4.28). Catalysed by 5-methylthioadenosine/S-adenosylhomocysteine deaminase: PAM18_1802.
  L-Homoserine => O-Acetyl-L-homoserine. Acetyl-CoA + L-Homoserine <=> CoA + O-Acetyl-L-homoserine (R01776, EC 2.3.1.31). Catalysed by homoserine O-acetyltransferase/O-succinyltransferase: metX.
  O-Acetyl-L-homoserine => L-Homocysteine. O-Acetyl-L-homoserine + Hydrogen sulfide <=> L-Homocysteine + Acetate (R01287, EC 2.5.1.49). Catalysed by O-acetylhomoserine (thiol)-lyase: metY.
  O-Acetyl-L-homoserine => L-Homocysteine. O-Acetyl-L-homoserine + Thiosulfate + Thioredoxin + H+ <=> L-Homocysteine + Sulfite + Thioredoxin disulfide + Acetate (R02026). Catalysed by O-acetylhomoserine (thiol)-lyase: metY.
  2-Oxobutanoate <=> (S)-2-Aminobutanoate. (S)-2-Aminobutanoate + 2-Oxoglutarate <=> 2-Oxobutanoate + L-Glutamate (R10991, EC 2.6.1.42). Catalysed by branched-chain amino acid aminotransferase: ilvE (PAM18_5127).
  (S)-2-Aminobutanoate => gamma-L-Glutamyl-L-2-aminobutyrate. ATP + L-Glutamate + (S)-2-Aminobutanoate <=> ADP + Orthophosphate + gamma-L-Glutamyl-L-2-aminobutyrate (R10993, EC 6.3.2.2). Catalysed by glutamate---cysteine ligase: gshA (PAM18_5321).
  O-Succinyl-L-homoserine => L-Homocysteine. O-Succinyl-L-homoserine + Hydrogen sulfide <=> L-Homocysteine + Succinate (R01288, EC 2.5.1.-). Catalysed by O-succinylhomoserine sulfhydrylase: metZ (PAM18_1856).
  L-Cysteine <=> Pyruvate. L-Cysteine + H2O <=> Hydrogen sulfide + Pyruvate + Ammonia (R00782, EC 4.4.1.1, 4.4.1.28). Catalysed by cystathionine gamma-lyase: PAM18_0400; L-cysteine desulfidase: PAM18_3983.
  3-Sulfino-L-alanine => 3-Sulfinylpyruvate. 3-Sulfino-L-alanine + 2-Oxoglutarate <=> 3-Sulfinylpyruvate + L-Glutamate (R02619, EC 2.6.1.1). Catalysed by aspartate aminotransferase: phhC (PAM18_4169).
  Mercaptopyruvate => Pyruvate. Mercaptopyruvate + Thioredoxin <=> Hydrogen sulfide + Pyruvate + Thioredoxin disulfide (R03105, EC 2.8.1.2). Catalysed by thiosulfate/3-mercaptopyruvate sulfurtransferase: PAM18_3737, rhdA (PAM18_5067).
  L-Cysteine <=> Mercaptopyruvate. L-Cysteine + 2-Oxoglutarate <=> Mercaptopyruvate + Glutamate (R00896, EC 2.6.1.1). Catalysed by aspartate aminotransferase: phhC.
  L-Cysteate <=> 3-Sulfopyruvate. L-Cysteate + 2-Oxoglutarate <=> 3-Sulfopyruvate + L-Glutamate (R02433, EC 2.6.1.1). Catalysed by aspartate aminotransferase: phhC.
  L-Cystine => Thiocysteine. L-Cystine + H2O <=> Pyruvate + Ammonia + Thiocysteine (R02408, EC 4.4.1.1). Catalysed by cystathionine gamma-lyase: PAM18_0400.
  L-Serine => Dehydroalanine. L-Serine <=> Dehydroalanine + H2O (R00590, EC 4.3.1.17). Catalysed by L-serine dehydratase: sdaA (PAM18_2590), sdaB (PAM18_5499).
  O-Phospho-L-serine <=> 3-Phosphonooxypyruvate. O-Phospho-L-serine + 2-Oxoglutarate <=> 3-Phosphonooxypyruvate + L-Glutamate (R04173, EC 2.6.1.52). Catalysed by phosphoserine aminotransferase: serC (PAM18_1805).
  3-Phosphonooxypyruvate <=> 3-Phospho-D-glycerate. 3-Phospho-D-glycerate + NAD+ <=> 3-Phosphonooxypyruvate + NADH + H+ (R01513, EC 1.1.1.95). Catalysed by D-3-phosphoglycerate dehydrogenase / 2-oxoglutarate reductase: serA (PAM18_0312).
  O-Phospho-L-serine => L-Cysteine. O-Phospho-L-serine + Hydrogen sulfide <=> L-Cysteine + Orthophosphate (R07274, EC 2.5.1.47). Catalysed by cysteine synthase: PAM18_2939.
  O-Acetyl-L-serine => S-Sulfo-L-cysteine. O-Acetyl-L-serine + Thiosulfate <=> S-Sulfo-L-cysteine + Acetate (R03132, EC 2.5.1.144). Catalysed by S-sulfo-L-cysteine synthase (O-acetyl-L-serine-dependent): cysM (PAM18_4107).
  L-Methionine S-oxide => L-Methionine. L-Methionine + Thioredoxin disulfide + H2O <=> L-Methionine S-oxide + Thioredoxin (R02025, EC 1.8.4.14). Catalysed by L-methionine (R)-S-oxide reductase: PAM18_2141.

[Other genes on the map]
  cysK (PAM18_2263): cysteine synthase

[Modules complete in this genome]
  Cysteine biosynthesis, serine => cysteine (M00021)
  Methionine salvage pathway (M00034)
  Cysteine biosynthesis, homocysteine + serine => cysteine (M00338)
